Arginine and proline metabolism in Brucella suis VBI22
Subsystem of Path2Models BMID000000140389, a genome-scale metabolic model of Brucella suis VBI22. It holds 55 reactions and 93 genes.
The model assigns no subsystems; reactions are grouped by the KEGG pathway of their KEGG reaction, so a group may be only a fragment of its pathway. Arrows are two-way because the pipeline did not curate directions.

- L-argininium(1+) + fumarate(2-) <=> (N(omega)-L-arginino)succinate(1-) in the intracellular. 2-(Nomega-L-arginino)succinate arginine-lyase (fumarate-forming) (EC 4.3.2.1), encoded by BSVBI22_A1977 or MetaCyc_GJTI_2022_MONOMER.
- H(+) + diphosphate(3-) + AMP + (N(omega)-L-arginino)succinate(1-) <=> L-citrulline zwitterion + ATP + L-aspartate(1-) in the intracellular. L-Citrulline:L-aspartate ligase (AMP-forming) (EC 6.3.4.5), encoded by BSVBI22_A0074 or MetaCyc_GJTI_75_MONOMER.
- H(+) + L-citrulline zwitterion + phosphate <=> L-ornithinium(1+) + carbamoyl phosphate(2-) in the intracellular. Carbamoyl-phosphate:L-ornithine carbamoyltransferase (EC 2.1.3.3), encoded by MetaCyc_GJTI_308_MONOMER.
- H2O + L-argininium(1+) <=> L-ornithinium(1+) + urea in the intracellular. L-Arginine amidinohydrolase (EC 3.5.3.1), encoded by BSVBI22_B0891 or MetaCyc_GJTI_3127_MONOMER or MetaCyc_GJTI_1998_MONOMER.
- L-ornithinium(1+) + N-acetyl-L-glutamate(2-) <=> N(2)-acetyl-L-ornithine zwitterion + L-glutamate in the intracellular. N2-Acetyl-L-ornithine:L-glutamate N-acetyltransferase (EC 2.3.1.35), encoded by BSVBI22_A1937 or MetaCyc_GJTI_1981_MONOMER.
- 2-oxoglutarate + N(2)-acetyl-L-ornithine zwitterion <=> 2-acetamido-5-oxopentanoate + L-glutamate in the intracellular. N2-Acetyl-L-ornithine:2-oxoglutarate aminotransferase (EC 2.6.1.11), encoded by BSVBI22_A0302 or MetaCyc_GJTI_307_MONOMER.
- H(+) + N-acetyl-L-gamma-glutamyl phosphate(3-) + NADPH <=> 2-acetamido-5-oxopentanoate + NADP(+) + phosphate in the intracellular. N-acetyl-L-glutamate-5-semialdehyde:NADP+ 5-oxidoreductase (phosphrylating) (EC 1.2.1.38), encoded by BSVBI22_A0784 or MetaCyc_GJTI_794_MONOMER.
- H2O + NADP(+) + L-glutamate <=> H(+) + NH4(+) + 2-oxoglutarate + NADPH in the intracellular. L-Glutamate:NADP+ oxidoreductase (deaminating) (EC 1.4.1.13, 1.4.1.2, 1.4.1.3, 1.4.1.4), encoded by BSVBI22_A0227 or BSVBI22_A0284 or BSVBI22_A1489 or BSVBI22_A1815 or BSVBI22_B0054 or BSVBI22_B0055 or MetaCyc_GJTI_2283_MONOMER or MetaCyc_GJTI_2284_MONOMER or MetaCyc_GJTI_229_MONOMER.
- H2O + NAD(+) + L-glutamate <=> H(+) + NADH(2-) + NH4(+) + 2-oxoglutarate in the intracellular. L-glutamate:NAD+ oxidoreductase (deaminating) (EC 1.4.1.2, 1.4.1.3, 1.4.1.4), encoded by BSVBI22_A1815 or BSVBI22_A0227 or BSVBI22_A0284 or BSVBI22_A1489 or BSVBI22_B0054 or BSVBI22_B0055 or MetaCyc_GJTI_229_MONOMER.
- 2-oxoglutarate + 4-hydroxy-L-glutamate(1-) <=> L-glutamate + D-4-hydroxy-2-oxoglutarate in the intracellular. L-erythro-4-hydroxyglutamate:2-oxoglutarate aminotransferase (EC 2.6.1.1, 2.6.1.23), encoded by BSVBI22_A1489 or BSVBI22_B0925.
- 4-hydroxy-L-glutamate(1-) + oxaloacetate <=> D-4-hydroxy-2-oxoglutarate + D-aspartate(1-) in the intracellular. D-Aspartate:2-oxoglutarate aminotransferase (EC 2.6.1.21), encoded by BSVBI22_B0925 or BSVBI22_A1489.
- H(+) + L-glutamine zwitterion + ADP + phosphate <=> NH4(+) + ATP + L-glutamate in the intracellular. L-Glutamate:ammonia ligase (ADP-forming) (EC 6.3.1.2), encoded by BSVBI22_A1000 or BSVBI22_B0724 or BSVBI22_B0760 or BSVBI22_B0336 or MetaCyc_GJTI_2958_MONOMER or MetaCyc_GJTI_2994_MONOMER or MetaCyc_GJTI_1017_MONOMER.
- H2O + L-glutamine zwitterion <=> NH4(+) + L-glutamate in the intracellular. L-Glutamine amidohydrolase (EC 1.4.1.13, 1.4.7.1, 3.5.1.2, 3.5.1.38, 4.3.3.6, 6.3.5.4, 6.3.5.5), encoded by BSVBI22_B0336 or BSVBI22_A1000 or BSVBI22_B0724 or BSVBI22_B0760 or MetaCyc_GJTI_2283_MONOMER or MetaCyc_GJTI_2284_MONOMER or MetaCyc_GJTI_2566_MONOMER or MetaCyc_GJTI_1504_MONOMER or MetaCyc_GJTI_1509_MONOMER.
- 2 H2O + (S)-1-pyrroline-5-carboxylate + NAD(+) <=> H(+) + NADH(2-) + L-glutamate in the intracellular. (S)-1-pyrroline-5-carboxylate:NAD+ oxidoreductase (EC 1.5.1.-, 1.5.1.12), encoded by BSVBI22_B0714.
- 2 H2O + (S)-1-pyrroline-5-carboxylate + NADP(+) <=> H(+) + NADPH + L-glutamate in the intracellular. (S)-1-pyrroline-5-carboxylate:NADP+ oxidoreductase (EC 1.5.1.12), encoded by BSVBI22_B0714 or MetaCyc_GJTI_2948_MONOMER.
- H(+) + CoA + N-acetyl-L-glutamate(2-) <=> acetyl-CoA(4-) + L-glutamate in the intracellular. acetyl-CoA:L-glutamate N-acetyltransferase (EC 2.1.4.1, 2.3.1.1), encoded by BSVBI22_A1937 or MetaCyc_GJTI_1981_MONOMER.
- H2O + L-glutamic 5-semialdehyde zwitterion + NAD(+) <=> 2 H(+) + NADH(2-) + L-glutamate in the intracellular. L-Glutamate 5-semialdehyde:NAD+ oxidoreductase (EC 1.5.1.12), encoded by BSVBI22_B0714.
- ATP + L-glutamate <=> L-gamma-glutamyl phosphate(2-) + ADP in the intracellular. ATP:L-glutamate 5-phosphotransferase (EC 2.7.2.11), encoded by BSVBI22_A1840 or MetaCyc_GJTI_1877_MONOMER.
- H(+) + L-gamma-glutamyl phosphate(2-) + NADPH <=> L-glutamic 5-semialdehyde zwitterion + NADP(+) + phosphate in the intracellular. L-glutamate-5-semialdehyde:NADP+ 5-oxidoreductase (phosphorylating) (EC 1.2.1.41), encoded by BSVBI22_A1839 or MetaCyc_GJTI_1876_MONOMER.
- H(+) + H2O + (S)-1-pyrroline-5-carboxylate <=> L-glutamic 5-semialdehyde zwitterion in the intracellular. R03314, no gene assigned.
- 2 H(+) + (S)-1-pyrroline-5-carboxylate + NADPH <=> L-proline + NADP(+) in the intracellular. L-Proline:NADP+ 5-oxidoreductase (EC 1.5.1.2), encoded by BSVBI22_B0774 or BSVBI22_B0714 or MetaCyc_GJTI_3008_MONOMER.
- H(+) + H(+) + NADPH + 1-pyrroline-3-hydroxy-5-carboxylate <=> NADP(+) + trans-4-hydroxy-L-proline zwitterion in the intracellular. trans-4-Hydroxy-L-proline:NADP+ 5-oxidoreductase (EC 1.5.1.12, 1.5.1.2), encoded by BSVBI22_B0774.
- H(+) + H(+) + NADH(2-) + 1-pyrroline-3-hydroxy-5-carboxylate <=> NAD(+) + trans-4-hydroxy-L-proline zwitterion in the intracellular. trans-4-Hydroxy-L-proline:NAD+ 5-oxidoreductase (EC 1.5.1.12, 1.5.1.2), encoded by BSVBI22_B0774.
- cis-4-hydroxy-D-proline zwitterion <=> trans-4-hydroxy-L-proline zwitterion in the intracellular. trans-4-Hydroxy-L-proline 2-epimerase (EC 5.1.1.8), encoded by BSVBI22_A1788 or MetaCyc_GJTI_1825_MONOMER.
- H(+) + FADH2 + 1-pyrroline-3-hydroxy-5-carboxylate <=> trans-4-hydroxy-L-proline zwitterion + FAD in the intracellular. trans-4-Hydroxy-L-proline:(acceptor) oxidoreductase (EC 1.5.-.-, 1.5.1.12, 1.5.99.8), encoded by BSVBI22_B0774.
- H(+) + H(+) + NADH(2-) + (S)-1-pyrroline-5-carboxylate <=> L-proline + NAD(+) in the intracellular. L-Proline:NAD+ 5-oxidoreductase (EC 1.5.1.2, 1.5.99.8), encoded by BSVBI22_B0774 or BSVBI22_B0714.
- 2 H2O + NAD(+) + 1-pyrroline-3-hydroxy-5-carboxylate <=> H(+) + NADH(2-) + 4-hydroxy-L-glutamate(1-) in the intracellular. L-1-Pyrroline-3-hydroxy-5-carboxylate:NAD+ oxidoreductase (EC 1.5.1.-, 1.5.1.12), encoded by BSVBI22_B0714 or MetaCyc_GJTI_2948_MONOMER.
- 2 H2O + NADP(+) + 1-pyrroline-3-hydroxy-5-carboxylate <=> H(+) + 4-hydroxy-L-glutamate(1-) + NADPH in the intracellular. L-1-Pyrroline-3-hydroxy-5-carboxylate:NADP+ oxidoreductase (EC 1.5.1.12), encoded by BSVBI22_B0714.
- H2O + L-4-hydroxyglutamate semialdehyde + NAD(+) <=> 2 H(+) + NADH(2-) + 4-hydroxy-L-glutamate(1-) in the intracellular. L-erythro-4-Hydroxyglutamate:NAD+ oxidoreductase (EC 1.5.1.12, 1.5.99.8), encoded by BSVBI22_B0714.
- H2O + 4-ammoniobutanal + NAD(+) <=> 2 H(+) + NADH(2-) + 4-aminobutanoate in the intracellular. 4-aminobutanal:NAD+ 1-oxidoreductase (EC 1.2.1.-, 1.2.1.19, 1.2.1.3), encoded by BSVBI22_A0210 or BSVBI22_B0899.
- H2O + 4-ammoniobutanal + NADP(+) <=> 2 H(+) + 4-aminobutanoate + NADPH in the intracellular. 4-Aminobutyraldehyde:NAD+ oxidoreductase (EC 1.2.1.3), encoded by BSVBI22_A0210 or BSVBI22_B0899.
- 2 H(+) + NADH(2-) + 4-acetamidobutanoate <=> 4-acetamidobutanal + H2O + NAD(+) in the intracellular. N4-Acetylaminobutanal:NAD+ oxidoreductase (EC 1.2.1.3), encoded by BSVBI22_A0210 or BSVBI22_B0899 or MetaCyc_GJTI_2625_MONOMER or MetaCyc_GJTI_2899_MONOMER or MetaCyc_GJTI_3135_MONOMER or MetaCyc_GJTI_3241_MONOMER or MetaCyc_GJTI_3287_MONOMER or MetaCyc_GJTI_3306_MONOMER or MetaCyc_GJTI_3390_MONOMER or MetaCyc_GJTI_3406_MONOMER or MetaCyc_GJTI_204_MONOMER or MetaCyc_GJTI_212_MONOMER or MetaCyc_GJTI_373_MONOMER.
- 2 H(+) + NADH(2-) + N-(3-carboxylatopropanoyl)-L-glutamate(3-) <=> N-succinyl-L-glutamic 5-semialdehyde(2-) + H2O + NAD(+) in the intracellular. N-succinyl-L-glutamate 5-semialdehyde:NAD+ oxidoreductase (EC 1.2.1.71), encoded by MetaCyc_GJTI_2625_MONOMER or MetaCyc_GJTI_2899_MONOMER or MetaCyc_GJTI_3135_MONOMER or MetaCyc_GJTI_3241_MONOMER or MetaCyc_GJTI_3287_MONOMER or MetaCyc_GJTI_3306_MONOMER or MetaCyc_GJTI_3390_MONOMER or MetaCyc_GJTI_3406_MONOMER or MetaCyc_GJTI_204_MONOMER or MetaCyc_GJTI_212_MONOMER or MetaCyc_GJTI_373_MONOMER.
- N(2)-succinyl-L-ornithinate(1-) + 2-oxoglutarate <=> N-succinyl-L-glutamic 5-semialdehyde(2-) + L-glutamate in the intracellular. N2-succinyl-L-ornithine:2-oxoglutarate 5-aminotransferase (EC 2.6.1.81), encoded by MetaCyc_GJTI_307_MONOMER.
- succinate(2-) + L-glutamate <=> N-(3-carboxylatopropanoyl)-L-glutamate(3-) + H2O in the intracellular. N-succinyl-L-glutamate amidohydrolase (EC 3.5.1.96), no gene assigned.
- H(+) + AH2 + (S)-1-pyrroline-5-carboxylate <=> L-proline + an oxidized electron acceptor in the intracellular. L-proline:(acceptor) oxidoreductase (EC 1.5.99.8), encoded by BSVBI22_B0714 or BSVBI22_B0774 or MetaCyc_GJTI_2948_MONOMER.
- H2O + a peptide <=> L-proline + a peptide in the intracellular. R00135 (EC 3.4.11.5), encoded by BSVBI22_A0315.
- L-ornithinium(1+) <=> L-proline + NH4(+) in the intracellular. L-ornithine ammonia-lyase (cyclizing; L-proline-forming) (EC 4.3.1.12), encoded by BSVBI22_B0890 or MetaCyc_GJTI_3126_MONOMER.
- 2 H(+) + urea + H2O <=> CO(2) + 2 NH4(+) in the intracellular. Urea amidohydrolase (EC 3.5.1.5), encoded by BSVBI22_A0269 or BSVBI22_A0270 or BSVBI22_A0271 or BSVBI22_A1351 or BSVBI22_A1352 or BSVBI22_A1353 or MetaCyc_GJTI_273_MONOMER or MetaCyc_GJTI_274_MONOMER or MetaCyc_GJTI_275_MONOMER or MetaCyc_GJTI_1377_MONOMER or MetaCyc_GJTI_1378_MONOMER or MetaCyc_GJTI_1379_MONOMER.
- H(+) + L-ornithinium(1+) <=> putrescine + CO(2) in the intracellular. L-ornithine carboxy-lyase (putrescine-forming) (EC 4.1.1.17), encoded by BSVBI22_B0099 or MetaCyc_GJTI_2328_MONOMER.
- H(+) + carboxyspermidine <=> spermidine(3+) + CO(2) in the intracellular. carboxyspermidine carboxy-lyase (spermidine-forming) (EC 4.1.1.-, 4.1.1.96), encoded by BSVBI22_A0335.
- H(+) + carboxynorspermidine <=> CO(2) + bis(3-azaniumylpropyl)azanium in the intracellular. carboxynorspermidine carboxy-lyase (norspermidine-forming) (EC 4.1.1.-, 4.1.1.96), encoded by BSVBI22_A0335 or MetaCyc_GJTI_340_MONOMER.
- 2 H(+) + N(2)-(3-carboxylatopropionyl)-L-arginine(1-) + 2 H2O <=> N(2)-succinyl-L-ornithinate(1-) + CO(2) + 2 NH4(+) in the intracellular. N2-succinyl-L-arginine iminohydrolase (decarboxylating) (EC 2.6.1.69, 3.5.3.23), no gene assigned.
- 3 H(+) + carbamoyl phosphate(2-) + 2 ADP + phosphate <=> CO(2) + NH4(+) + H2O + 2 ATP in the intracellular. Carbon-dioxide:ammonia ligase (ADP-forming,carbamate-phosphorylating) (EC 6.3.4.16), encoded by MetaCyc_GJTI_1504_MONOMER or MetaCyc_GJTI_1509_MONOMER.
- H(+) + L-argininium(1+) <=> CO(2) + agmatinium(2+) in the intracellular. L-arginine carboxy-lyase (agmatine-forming) (EC 4.1.1.19), no gene assigned.
- H2O + agmatinium(2+) <=> urea + putrescine in the intracellular. Agmatine amidinohydrolase (EC 3.5.3.11), encoded by BSVBI22_A0785 or BSVBI22_A1953 or MetaCyc_GJTI_795_MONOMER.
- H2O + creatine zwitterion <=> urea + sarcosine in the intracellular. Creatine amidinohydrolase (EC 3.5.3.3), no gene assigned.
- 2 H(+) + carbamoyl phosphate(2-) + ADP <=> CO(2) + NH4(+) + ATP in the intracellular. ATP:carbamate phosphotransferase (EC 2.7.2.2), no gene assigned.
- H2O + 4-guanidiniumylbutanamide(1+) <=> 4-guanidinobutanoic acid zwitterion + NH4(+) in the intracellular. 4-Guanidinobutanamide amidohydrolase (EC 3.5.1.4), encoded by BSVBI22_B0098 or BSVBI22_B1094 or MetaCyc_GJTI_2327_MONOMER or MetaCyc_GJTI_3234_MONOMER or MetaCyc_GJTI_3333_MONOMER or MetaCyc_GJTI_575_MONOMER.
- gamma-L-glutamylputrescinium(1+) + H2O + dioxygen <=> gamma-glutamyl-gamma-aminobutyraldehyde + NH4(+) + hydrogen peroxide in the intracellular. R07415 (EC 1.4.3.-), encoded by BSVBI22_B0762.
- H(+) + 4-hydroxy-1-pyrroline-2-carboxylate + H2O <=> NH4(+) + 2,5-dioxopentanoate in the intracellular. 1-Pyrroline-4-hydroxy-2-carboxylate aminohydrolase (decyclizing) (EC 3.5.4.22), encoded by MetaCyc_GJTI_649_MONOMER.
- D-proline zwitterion <=> L-proline in the intracellular. proline racemase (EC 5.1.1.4), encoded by MetaCyc_GJTI_343_MONOMER.
- H2O + N(2)-acetyl-L-ornithine zwitterion <=> L-ornithinium(1+) + acetate in the intracellular. N2-Acetyl-L-ornithine amidohydrolase (EC 3.5.1.14, 3.5.1.16), encoded by BSVBI22_A1937 or MetaCyc_GJTI_1258_MONOMER.
- ATP + N-acetyl-L-glutamate(2-) <=> N-acetyl-L-gamma-glutamyl phosphate(3-) + ADP in the intracellular. ATP:N-acetyl-L-glutamate 5-phosphotransferase (EC 2.7.2.8), encoded by BSVBI22_B1016 or MetaCyc_GJTI_3253_MONOMER.
- creatinine + H2O <=> creatine zwitterion in the intracellular. Creatinine amidohydrolase (EC 3.5.2.10), encoded by BSVBI22_B0977 or MetaCyc_GJTI_3213_MONOMER.

Genes: BSVBI22_A0269, BSVBI22_A0270, BSVBI22_A0271, BSVBI22_A1351, BSVBI22_A1352, BSVBI22_A1353, MetaCyc_GJTI_273_MONOMER, MetaCyc_GJTI_274_MONOMER, MetaCyc_GJTI_275_MONOMER, MetaCyc_GJTI_1377_MONOMER, MetaCyc_GJTI_1378_MONOMER, MetaCyc_GJTI_1379_MONOMER, BSVBI22_A0074, MetaCyc_GJTI_75_MONOMER, BSVBI22_A1977, MetaCyc_GJTI_2022_MONOMER, BSVBI22_A1815, BSVBI22_A0227, BSVBI22_A0284, BSVBI22_A1489, BSVBI22_B0054, BSVBI22_B0055, MetaCyc_GJTI_229_MONOMER, MetaCyc_GJTI_2283_MONOMER, MetaCyc_GJTI_2284_MONOMER, BSVBI22_A1000, BSVBI22_B0724, BSVBI22_B0760, BSVBI22_B0336, MetaCyc_GJTI_2958_MONOMER, MetaCyc_GJTI_2994_MONOMER, MetaCyc_GJTI_1017_MONOMER, MetaCyc_GJTI_2566_MONOMER, MetaCyc_GJTI_1504_MONOMER, MetaCyc_GJTI_1509_MONOMER, BSVBI22_B0714, MetaCyc_GJTI_2948_MONOMER, BSVBI22_B0891, MetaCyc_GJTI_3127_MONOMER, MetaCyc_GJTI_1998_MONOMER, BSVBI22_A1937, MetaCyc_GJTI_1981_MONOMER, BSVBI22_B1016, MetaCyc_GJTI_3253_MONOMER, BSVBI22_A0784, MetaCyc_GJTI_794_MONOMER, BSVBI22_A0302, MetaCyc_GJTI_307_MONOMER, BSVBI22_B0774, MetaCyc_GJTI_3008_MONOMER, BSVBI22_A0315, BSVBI22_B0925, BSVBI22_B0098, BSVBI22_B1094, MetaCyc_GJTI_2327_MONOMER, MetaCyc_GJTI_3234_MONOMER, MetaCyc_GJTI_3333_MONOMER, MetaCyc_GJTI_575_MONOMER, BSVBI22_A0785, BSVBI22_A1953, MetaCyc_GJTI_795_MONOMER, BSVBI22_B0099, MetaCyc_GJTI_2328_MONOMER, BSVBI22_A1840, MetaCyc_GJTI_1877_MONOMER, BSVBI22_A1839, MetaCyc_GJTI_1876_MONOMER, BSVBI22_B0762, BSVBI22_A0210, BSVBI22_B0899, MetaCyc_GJTI_2625_MONOMER, MetaCyc_GJTI_2899_MONOMER, MetaCyc_GJTI_3135_MONOMER, MetaCyc_GJTI_3241_MONOMER, MetaCyc_GJTI_3287_MONOMER, MetaCyc_GJTI_3306_MONOMER, MetaCyc_GJTI_3390_MONOMER, MetaCyc_GJTI_3406_MONOMER, MetaCyc_GJTI_204_MONOMER, MetaCyc_GJTI_212_MONOMER, MetaCyc_GJTI_373_MONOMER, BSVBI22_B0890, MetaCyc_GJTI_3126_MONOMER, BSVBI22_B0977, MetaCyc_GJTI_3213_MONOMER, BSVBI22_A1788, MetaCyc_GJTI_1825_MONOMER, BSVBI22_A0335, MetaCyc_GJTI_340_MONOMER, MetaCyc_GJTI_1258_MONOMER, MetaCyc_GJTI_343_MONOMER, MetaCyc_GJTI_308_MONOMER, MetaCyc_GJTI_649_MONOMER